One subsystem of AGORA2 Salmonella enterica subsp enterica serovar Agona str 05 O 06, a genome-scale metabolic model of Salmonella enterica subsp enterica serovar Agona str 05 O 06, version 2.01: 35 reactions and 39 genes.

reaction | equation | compartment | EC | gene rule | PMID
acyl-CoA dehydrogenase (Isobutiryl-CoA) | 2 isobutyryl-CoA(4-) + O2 -> 2 2-Methylprop-2-enoyl-CoA + 2 H2O | cytosol | 1.3.8.1 | SA05_RS22685 | -
(2S)-alpha-Leucine 2,3-aminomutase | L-leucine <-> (3R)-beta-Leucine | cytosol | - | SA05_RS14035 | -
dihydroxy-acid dehydratase (2,3-dihydroxy-3-methylbutanoate) | (R)-2,3-Dihydroxy-3-methylbutanoate -> 3-methyl-2-oxobutanoate + H2O | cytosol | 4.2.1.9 | 1265678.3.2743.peg | -
3-methyl-2-oxobutanoate synthase | 3-Carboxy-3-hydroxy-4-methylpentanoate + CoA + H+ <-> 3-methyl-2-oxobutanoate + Acetyl-CoA + H2O | cytosol | 2.3.3.13, 4.1.3.12 | 1265678.3.419.peg | -
Valine Transaminase | 2-Oxoglutarate + L-valine <-> 3-methyl-2-oxobutanoate + L-glutamate | cytosol | 2.6.1.42, 2.6.1.6 | 1265678.3.2744_18.peg | -
Valine-pyruvate aminotransferase, reversible | Pyruvate + L-valine <-> 3-methyl-2-oxobutanoate + L-alanine | cytosol | 2.6.1.66 | 1265678.3.1089.peg | -
Isoleucine Transaminase | 2-Oxoglutarate + L-isoleucine <-> 3-methyl-2-oxopentanoate + L-glutamate | cytosol | 2.6.1.42 | 1265678.3.2744_18.peg | -
2-oxoisovalerate dehydrogenase (acylating; 3-methyl-2-oxopentanoate) | 3-methyl-2-oxopentanoate + CoA + NAD+ -> 2-methylbutanoyl-CoA(4-) + CO2 + NADH | cytosol | 1.2.1.25 | - | -
(S)-2-methylbutanoyl-CoA:oxygen 2,3-oxidoreductase | 2 2-methylbutanoyl-CoA(4-) + O2 -> 2 2-methylcrotonoyl-CoA(4-) + 2 H2O | cytosol | 1.3.8.1 | SA05_RS22685 | -
Leucine Transaminase | 2-Oxoglutarate + L-leucine <-> 4-methyl-2-oxopentanoate + L-glutamate | cytosol | 2.6.1.42, 2.6.1.6, 2.6.1.67 | 1265678.3.2744_18.peg | -
2-oxoisovalerate dehydrogenase (acylating; 4-methyl-2-oxopentaoate) | 4-methyl-2-oxopentanoate + CoA + NAD+ <-> CO2 + Isovaleryl-CoA + NADH | cytosol | 1.2.1.25 | - | -
3 hydroxyisobutyrate dehydrogenase | 3-hydroxy-2-methylpropanoate + NAD+ -> 2-methyl-3-oxopropanoate + H+ + NADH | cytosol | 1.1.1.31 | SA05_RS17470 or SA05_RS19095 | -
methylmalonate-semialdehyde dehydrogenase | 2-methyl-3-oxopropanoate + CoA + NAD+ -> CO2 + NADH + Propanoyl-CoA | cytosol | 1.2.1.27 | SA05_RS25410 | -
(2R,3S)-3-methylmalate:NAD+ oxidoreductase | D-erythro-3-Methylmalate + NAD+ -> 2-Oxobutanoate + CO2 + NADH | cytosol | - | 1265678.3.418.peg | -
(S)-2-Aceto-2-hydroxybutanoate pyruvate-lyase (carboxylating) | 2-Oxobutanoate + Hydroxy ethyl Thiamin diphosphate <-> (S)-2-Aceto-2-hydroxybutanoate + Thiamine diphosphate | cytosol | 2.2.1.6 | 1265678.3.2745_7.peg or 1265678.3.2746_6.peg or 1265678.3.2900_7.peg or 1265678.3.2901_6.peg or 1265678.3.421_6.peg or 1265678.3.422_7.peg | -
(S)-2-Aceto-2-hydroxybutanoate isomerase | (S)-2-Aceto-2-hydroxybutanoate <-> (R)-3-Hydroxy-3-methyl-2-oxopentanoate | cytosol | 1.1.1.86, 5.4.99.3 | (WP_000024941.1 or SA05_RS19430) or (SA05_RS19430 or WP_000024941.1) | -
(R)-2,3-Dihydroxy-3-methylpentanoate:NADP+ oxidoreductase | (R)-2,3-Dihydroxy-3-methylpentanoate + NADP+ <-> (R)-3-Hydroxy-3-methyl-2-oxopentanoate + H+ + NADPH | cytosol | 1.1.1.86 | (WP_000024941.1 or SA05_RS19430) or (WP_000024941.1 or SA05_RS19430) | -
ketol-acid reductoisomerase (2-Acetolactate) | (S)-2-Aceto-2-hydroxybutanoate + H+ + NADPH <-> (R)-2,3-Dihydroxy-3-methylpentanoate + NADP+ | cytosol | 1.1.1.86 | 1265678.3.2738.peg | -
Dihydroxy-acid dehydratase (2,3-dihydroxy-3-methylpentanoate) | (R)-2,3-Dihydroxy-3-methylpentanoate -> 3-methyl-2-oxopentanoate + H2O | cytosol | 4.2.1.9 | 1265678.3.2743.peg | -
pyruvatethiamin diphosphate acetaldehydetransferase | H+ + Pyruvate + Thiamine diphosphate -> CO2 + Hydroxy ethyl Thiamin diphosphate | cytosol | 2.2.1.6 | SA05_RS17385 or ((SA05_RS19470 or SA05_RS09050 or SA05_RS20210) and (SA05_RS20205 or SA05_RS19465 or WP_001563086.1 or SA05_RS09055)) or SA05_RS09240 or WP_000168438.1 or SA05_RS17385 | -
2-Acetolactate pyruvate-lyase (carboxylating) | (S)-2-Acetolactate + Thiamine diphosphate <-> Hydroxy ethyl Thiamin diphosphate + Pyruvate | cytosol | 2.2.1.6 | 1265678.3.2745_7.peg or 1265678.3.2746_6.peg or 1265678.3.2900_7.peg or 1265678.3.2901_6.peg or 1265678.3.421_6.peg or 1265678.3.422_7.peg | -
acetolactate synthase | H+ + 2 Pyruvate -> (S)-2-Acetolactate + CO2 | cytosol | 2.2.1.6 | WP_000168438.1 | -
(S)-2-Acetolactate isomerase | (S)-2-Acetolactate <-> 2-Oxo-3-hydroxyisovalerate | cytosol | 5.4.99.3, 1.1.1.86 | 1265678.3.2738.peg | -
ketol-acid reductoisomerase (2,3-dihydroxy-3-methylbutanoate) | (R)-2,3-Dihydroxy-3-methylbutanoate + NADP+ <-> 2-Oxo-3-hydroxyisovalerate + H+ + NADPH | cytosol | 1.1.1.86 | 1265678.3.2738.peg | -
ketol-acid reductoisomerase (2,3-dihydroxy-3-methylbutanoate) | (R)-2,3-Dihydroxy-3-methylbutanoate + NADP+ <-> (S)-2-Acetolactate + H+ + NADPH | cytosol | 1.1.1.86 | 1265678.3.2738.peg | -
Lipoamide synthase | S-Acetyldihydrolipoamide + Thiamine diphosphate -> Hydroxy ethyl Thiamin diphosphate + lipoamide | cytosol | 1.2.4.1 | SA05_RS09240 | -
3-isopropylmalate dehydrogenase (EC 1.1.1.85) | 3-Carboxy-2-hydroxy-4-methylpentanoate + NAD+ <-> 3-Carboxy-4-methyl-2-oxopentanoate + H+ + NADH | cytosol | 1.1.1.85 | 1265678.3.418.peg | -
2-Oxo-4-methyl-3-carboxypentanoate decarboxylation | 3-Carboxy-4-methyl-2-oxopentanoate + H+ -> 4-methyl-2-oxopentanoate + CO2 | cytosol | 1.1.1.85 | - | -
3-isopropylmalate dehydratase | 3-Carboxy-2-hydroxy-4-methylpentanoate <-> 2-Isopropylmaleate + H2O | cytosol | 4.2.1.33 | 1265678.3.3683_16.peg or 1265678.3.3684_15.peg or 1265678.3.416_16.peg or 1265678.3.417_15.peg | -
2-isopropylmalate hydratase | 2-Isopropylmaleate + H2O <-> 3-Carboxy-3-hydroxy-4-methylpentanoate | cytosol | 4.2.1.33 | 1265678.3.3683_16.peg or 1265678.3.3684_15.peg or 1265678.3.416_16.peg or 1265678.3.417_15.peg | -
2-Methylacetyl-CoA thiolase | 2-methylacetoacetyl-CoA(4-) + CoA -> Acetyl-CoA + Propanoyl-CoA | cytosol | 2.3.1.16 | SA05_RS19100 or WP_001248128.1 or WP_000438781.1 or SA05_RS17465 | -
(2R,3S)-2-methylmalyl-CoA hydro-lyase (2-methylfumaryl-CoA-forming) | L-erythro-3-Methylmalyl-CoA <-> H2O + H+ + Mesaconyl-CoA | cytosol | - | SA05_RS19095 or SA05_RS17470 | -
methylmalonate-semialdehyde dehydrogenase (propanol) | CoA + NAD+ + Propanal -> H+ + NADH + Propanoyl-CoA | cytosol | 1.2.1.27 | SA05_RS16900 | -
methylmalonate-semialdehyde dehydrogenase (malonic semialdehyde) | CoA + 3-oxopropanoate + NAD+ -> Acetyl-CoA + CO2 + NADH | cytosol | 1.2.1.27 | SA05_RS25410 | -
L-Valine carboxy-lyase | H+ + L-valine <-> CO2 + Isobutylamine | cytosol | - | WP_000992186.1 | -

Genes: WP_000024941.1, SA05_RS19430, 1265678.3.419.peg, 1265678.3.2745_7.peg, 1265678.3.2746_6.peg, 1265678.3.2900_7.peg, 1265678.3.2901_6.peg, 1265678.3.421_6.peg, 1265678.3.422_7.peg, WP_000168438.1, SA05_RS17385, SA05_RS19470, SA05_RS09050, SA05_RS20210, SA05_RS20205, SA05_RS19465, WP_001563086.1, SA05_RS09055, SA05_RS09240, SA05_RS22685, 1265678.3.2738.peg, SA05_RS14035, 1265678.3.2743.peg, SA05_RS17470, SA05_RS19095, 1265678.3.2744_18.peg, 1265678.3.418.peg, 1265678.3.3683_16.peg, 1265678.3.3684_15.peg, 1265678.3.416_16.peg, 1265678.3.417_15.peg, SA05_RS19100, WP_001248128.1, WP_000438781.1, SA05_RS17465, SA05_RS25410, SA05_RS16900, WP_000992186.1, 1265678.3.1089.peg

Subsystem: Valine, leucine, and isoleucine metabolism